A KEGG organism pathway
Organism: Bos mutus (wild yak) (Eukaryotes > Animals > Mammals > Artiodactyla)
Projected from a reference pathway through KEGG orthologs, so not all of it need apply to this organism.

[Reaction sequence 1]
1. ADP => dADP. dADP + Thioredoxin disulfide + H2O <=> Thioredoxin + ADP (R02017, EC 1.17.4.1). Catalysed by ribonucleoside-diphosphate reductase subunit M1: RRM1 (102272609); ribonucleoside-diphosphate reductase subunit M2: RRM2B (102267033), RRM2 (102280923).
2. dADP <=> dATP. ATP + dADP <=> ADP + dATP (R01137, EC 2.7.4.6). Catalysed by nucleoside-diphosphate kinase: NME6 (102270075), NME7 (102270209), NME2 (102274826), NME1 (102275491), NME4 (102282220), NME3 (106700544); adenylate/nucleoside-diphosphate kinase: AK9 (102275074), 102285509.
3. New starting compound: GDP => dGDP. dGDP + Thioredoxin disulfide + H2O <=> GDP + Thioredoxin (R02019, EC 1.17.4.1). Catalysed by ribonucleoside-diphosphate reductase subunit M1: RRM1; ribonucleoside-diphosphate reductase subunit M2: RRM2B, RRM2.
4. dGDP <=> dGTP. ATP + dGDP <=> ADP + dGTP (R01857, EC 2.7.4.6). Catalysed by nucleoside-diphosphate kinase: NME6, NME7, NME2, NME1, NME4, NME3; adenylate/nucleoside-diphosphate kinase: AK9, 102285509.
5. New starting compound: CDP => dCDP. dCDP + Thioredoxin disulfide + H2O <=> Thioredoxin + CDP (R02024, EC 1.17.4.1). Catalysed by ribonucleoside-diphosphate reductase subunit M1: RRM1; ribonucleoside-diphosphate reductase subunit M2: RRM2B, RRM2.
6. dCDP <=> dCTP. ATP + dCDP <=> ADP + dCTP (R02326, EC 2.7.4.6). Catalysed by nucleoside-diphosphate kinase: NME6, NME7, NME2, NME1, NME4, NME3; adenylate/nucleoside-diphosphate kinase: AK9, 102285509.
7. New starting compound: UDP <=> dUDP. dUDP + Thioredoxin disulfide + H2O <=> Thioredoxin + UDP (R02018, EC 1.17.4.1). Catalysed by ribonucleoside-diphosphate reductase subunit M1: RRM1; ribonucleoside-diphosphate reductase subunit M2: RRM2B, RRM2.
8. dUDP <=> dUTP. ATP + dUDP <=> ADP + dUTP (R02331, EC 2.7.4.6). Catalysed by nucleoside-diphosphate kinase: NME6, NME7, NME2, NME1, NME4, NME3; adenylate/nucleoside-diphosphate kinase: AK9, 102285509.

[Reaction sequence 2]
1. AMP => IMP. AMP + H2O <=> IMP + Ammonia (R00181, EC 3.5.4.6). Catalysed by AMP deaminase: AMPD1 (102268750), AMPD3 (102277495), AMPD2 (102284116).
2. IMP => Inosine. IMP + H2O <=> Inosine + Orthophosphate (R01126, EC 3.1.3.5). Catalysed by 5'-nucleotidase: NT5C2 (102269212), NT5C1B (102273896), NT5C (102274425), NT5C1A (102283428), NT5DC4 (102287390), NT5M (138992101); 5'-nucleotidase: NT5E (102273429).
3. From the substrate of step 1: AMP => Adenosine. AMP + H2O <=> Adenosine + Orthophosphate (R00183, EC 3.1.3.5). Catalysed by 5'-nucleotidase: NT5C2, NT5C1B, NT5C, NT5C1A, NT5DC4, NT5M; 5'-nucleotidase: NT5E.
4. Adenosine => Inosine. Adenosine + H2O <=> Inosine + Ammonia (R01560, EC 3.5.4.4). Catalysed by adenosine deaminase: ADA (102272399); purine-nucleoside/S-methyl-5'-thioadenosine phosphorylase / adenosine deaminase: LACC1 (102279845); adenosine deaminase CECR1: ADA2 (102278611).
5. Inosine <=> Hypoxanthine. Inosine + Orthophosphate <=> Hypoxanthine + alpha-D-Ribose 1-phosphate (R01863, EC 2.4.2.1). Catalysed by purine-nucleoside phosphorylase: PNP (102267804), 102270686; purine-nucleoside/S-methyl-5'-thioadenosine phosphorylase / adenosine deaminase: LACC1.
6. Hypoxanthine => Xanthine. Hypoxanthine + NAD+ + H2O <=> Xanthine + NADH + H+ (R01768, EC 1.17.1.4). Catalysed by xanthine dehydrogenase/oxidase: XDH (102264420). Alternatively: Hypoxanthine + Oxygen + H2O <=> Xanthine + Hydrogen peroxide (R01769, EC 1.17.3.2). Catalysed by xanthine dehydrogenase/oxidase: XDH.
7. Xanthine => Urate. Xanthine + NAD+ + H2O <=> Urate + NADH + H+ (R02103, EC 1.17.1.4). Catalysed by xanthine dehydrogenase/oxidase: XDH. Alternatively: Xanthine + H2O + Oxygen <=> Urate + Hydrogen peroxide (R02107, EC 1.17.3.2). Catalysed by xanthine dehydrogenase/oxidase: XDH.

[Reaction sequence 3]
1. UDP <=> dUDP. Reaction R02018 (RRM1, RRM2B, RRM2), as in step 7 of reaction sequence 1.
2. dUDP <=> dUTP. Reaction R02331 (NME6, NME7, NME2, NME1, NME4, NME3, AK9, 102285509), as in step 8 of reaction sequence 1.
3. dUTP => dUMP. dUTP + H2O <=> dUMP + Diphosphate (R02100, EC 3.6.1.23). Catalysed by dUTP diphosphatase: DUT (102282904).
4. dUMP => dTMP. dUMP + 5,10-Methylenetetrahydrofolate <=> Dihydrofolate + dTMP (R02101, EC 2.1.1.45). Catalysed by thymidylate synthase: TYMS (102264772).
5. dTMP => dTDP. ATP + dTMP <=> ADP + dTDP (R02094, EC 2.7.4.9). Catalysed by dTMP kinase: DTYMK (102270037).
6. dTDP <=> dTTP. ATP + dTDP <=> ADP + dTTP (R02093, EC 2.7.4.6). Catalysed by nucleoside-diphosphate kinase: NME6, NME7, NME2, NME1, NME4, NME3; adenylate/nucleoside-diphosphate kinase: AK9, 102285509.

[Reaction sequence 4]
1. IMP => N6-(1,2-Dicarboxyethyl)-AMP. GTP + IMP + L-Aspartate <=> GDP + Orthophosphate + N6-(1,2-Dicarboxyethyl)-AMP (R01135, EC 6.3.4.4). Catalysed by adenylosuccinate synthase: ADSS2 (102269343), ADSS1 (102282644).
2. N6-(1,2-Dicarboxyethyl)-AMP => AMP. N6-(1,2-Dicarboxyethyl)-AMP <=> Fumarate + AMP (R01083, EC 4.3.2.2). Catalysed by adenylosuccinate lyase: ADSL (102269000).
3. AMP <=> ADP. ATP + AMP <=> 2 ADP (R00127, EC 2.7.4.3). Catalysed by adenylate kinase: AK4 (102268360), AK2 (102271572), 102279008, AK7 (102279301), AK5 (102280126), AK8 (102280423), AK1 (102287105); adenylate kinase: AK6 (102287009); adenylate/nucleoside-diphosphate kinase: AK9, 102285509. Alternatively: Nucleoside triphosphate + AMP <=> NDP + ADP (R00333, EC 2.7.4.10). Catalysed by nucleoside-triphosphate--adenylate kinase: AK3 (102279433).
4. ADP <=> ATP. ATP + NDP <=> ADP + Nucleoside triphosphate (R00331, EC 2.7.4.6). Catalysed by nucleoside-diphosphate kinase: NME6, NME7, NME2, NME1, NME4, NME3; adenylate/nucleoside-diphosphate kinase: AK9, 102285509.

[Reaction sequence 5]
1. IMP => Xanthosine 5'-phosphate. IMP + NAD+ + H2O <=> Xanthosine 5'-phosphate + NADH + H+ (R01130, EC 1.1.1.205). Catalysed by IMP dehydrogenase: IMPDH2 (102276618), IMPDH1 (102278605).
2. Xanthosine 5'-phosphate => GMP. ATP + Xanthosine 5'-phosphate + Ammonia <=> AMP + Diphosphate + GMP (R01230, EC 6.3.5.2). Catalysed by GMP synthase (glutamine-hydrolysing): GMPS (102270298). Alternatively: ATP + Xanthosine 5'-phosphate + L-Glutamine + H2O <=> AMP + Diphosphate + GMP + L-Glutamate (R01231, EC 6.3.5.2). Catalysed by GMP synthase (glutamine-hydrolysing): GMPS.
3. GMP <=> GDP. ATP + GMP <=> ADP + GDP (R00332, EC 2.7.4.8). Catalysed by guanylate kinase: GUK1 (102276462).
4. GDP <=> GTP. ATP + GDP <=> ADP + GTP (R00330, EC 2.7.4.6). Catalysed by nucleoside-diphosphate kinase: NME6, NME7, NME2, NME1, NME4, NME3; adenylate/nucleoside-diphosphate kinase: AK9, 102285509.

[Reaction sequence 6]
1. UMP <=> UDP. ATP + UMP <=> ADP + UDP (R00158, EC 2.7.4.14). Catalysed by UMP-CMP kinase: CMPK1 (102274423); UMP-CMP kinase 2, mitochondrial: CMPK2 (102283416).
2. UDP <=> UTP. ATP + UDP <=> ADP + UTP (R00156, EC 2.7.4.6). Catalysed by nucleoside-diphosphate kinase: NME6, NME7, NME2, NME1, NME4, NME3; adenylate/nucleoside-diphosphate kinase: AK9, 102285509.
3. UTP => CTP. ATP + UTP + Ammonia <=> ADP + Orthophosphate + CTP (R00571, EC 6.3.4.2). Catalysed by CTP synthase: CTPS2 (102266804), CTPS1 (102276864). Alternatively: ATP + UTP + L-Glutamine + H2O <=> ADP + Orthophosphate + CTP + L-Glutamate (R00573, EC 6.3.4.2). Catalysed by CTP synthase: CTPS2, CTPS1.
4. CTP <=> CDP. ATP + CDP <=> ADP + CTP (R00570, EC 2.7.4.6). Catalysed by nucleoside-diphosphate kinase: NME6, NME7, NME2, NME1, NME4, NME3; adenylate/nucleoside-diphosphate kinase: AK9, 102285509.

[Reaction sequence 7]
1. GMP => Guanosine. GMP + H2O <=> Guanosine + Orthophosphate (R01227, EC 3.1.3.5). Catalysed by 5'-nucleotidase: NT5C2, NT5C1B, NT5C, NT5C1A, NT5DC4, NT5M; 5'-nucleotidase: NT5E.
2. Guanosine <=> Guanine. Guanosine + Orthophosphate <=> Guanine + alpha-D-Ribose 1-phosphate (R02147, EC 2.4.2.1). Catalysed by purine-nucleoside phosphorylase: PNP, 102270686; purine-nucleoside/S-methyl-5'-thioadenosine phosphorylase / adenosine deaminase: LACC1.
3. Guanine => Xanthine. Guanine + H2O <=> Xanthine + Ammonia (R01676, EC 3.5.4.3). Catalysed by guanine deaminase: GDA (102279505).
4. Xanthine => Urate. Reaction R02103 (XDH), as in step 7 of reaction sequence 2. Alternatively: Reaction R02107 (XDH), as in step 7 of reaction sequence 2.

[Further reactions]
- ADP => AMP. ADP + H2O <=> AMP + Orthophosphate (R00122, EC 3.6.1.5). Catalysed by apyrase: ENTPD8 (102269229), ENTPD1 (102270483), ENTPD3 (102273587).
- Adenine <=> AMP. AMP + Diphosphate <=> Adenine + 5-Phospho-alpha-D-ribose 1-diphosphate (R00190, EC 2.4.2.7). Catalysed by adenine phosphoribosyltransferase: APRT (102269535).
- Hypoxanthine => IMP. IMP + Diphosphate <=> Hypoxanthine + 5-Phospho-alpha-D-ribose 1-diphosphate (R01132, EC 2.4.2.8). Catalysed by hypoxanthine phosphoribosyltransferase: HPRT1 (102277095), 102287153.
- GDP => GMP. GDP + H2O <=> GMP + Orthophosphate (R00328, EC 3.6.1.5, 3.6.1.6). Catalysed by apyrase: ENTPD8, ENTPD1, ENTPD3; ectonucleoside triphosphate diphosphohydrolase 5/6: ENTPD6 (102264690), ENTPD5 (102278224); soluble calcium-activated nucleotidase 1: CANT1 (102272160); ectonucleoside triphosphate diphosphohydrolase 4: ENTPD4 (102283172).
- GMP => IMP. IMP + Ammonia + NADP+ <=> GMP + NADPH + H+ (R01134, EC 1.7.1.7). Catalysed by GMP reductase: GMPR (102266183), GMPR2 (102271841).
- Deoxyguanosine => dGMP. ATP + Deoxyguanosine <=> ADP + dGMP (R01967, EC 2.7.1.113). Catalysed by deoxycitidine/deoxyadenosine/deoxyguanosine kinase: DCK (102268258); deoxyguanosine kinase: DGUOK (102276277).
- dGMP => Deoxyguanosine. dGMP + H2O <=> Deoxyguanosine + Orthophosphate (R01968, EC 3.1.3.5, 3.1.3.89). Catalysed by 5'-nucleotidase: NT5C2, NT5C1B, NT5C, NT5C1A, NT5DC4, NT5M; 5'-deoxynucleotidase: HDDC2 (102279990); 5'-nucleotidase: NT5E.
- Deoxyguanosine <=> Guanine. Deoxyguanosine + Orthophosphate <=> Guanine + 2-Deoxy-D-ribose 1-phosphate (R01969, EC 2.4.2.1). Catalysed by purine-nucleoside phosphorylase: PNP, 102270686.
- Guanine => GMP. GMP + Diphosphate <=> Guanine + 5-Phospho-alpha-D-ribose 1-diphosphate (R01229, EC 2.4.2.8). Catalysed by hypoxanthine phosphoribosyltransferase: HPRT1, 102287153.
- dGMP <=> dGDP. ATP + dGMP <=> ADP + dGDP (R02090, EC 2.7.4.8). Catalysed by guanylate kinase: GUK1.
- CDP => CMP. CDP + H2O <=> CMP + Orthophosphate (R00514, EC 3.6.1.5). Catalysed by apyrase: ENTPD8, ENTPD1, ENTPD3.
- UMP => Uridine. UMP + H2O <=> Uridine + Orthophosphate (R00963, EC 3.1.3.5). Catalysed by 5'-nucleotidase: NT5C2, NT5C1B, NT5C, NT5C1A, NT5DC4, NT5M; 5'-nucleotidase: NT5E.
- Uridine => UMP. ATP + Uridine <=> ADP + UMP (R00964, EC 2.7.1.48). Catalysed by uridine kinase: UCKL1 (102267270), UCK2 (102269873), UCK1 (102286684).
- Uridine => UMP. GTP + Uridine <=> GDP + UMP (R00968, EC 2.7.1.48). Catalysed by uridine kinase: UCKL1, UCK2, UCK1.
- Uridine <=> Uracil. Uridine + Orthophosphate <=> Uracil + alpha-D-Ribose 1-phosphate (R01876, EC 2.4.2.3). Catalysed by uridine phosphorylase: UPP2 (102275079), UPP1 (102275681).
- CMP => Cytidine. CMP + H2O <=> Cytidine + Orthophosphate (R00511, EC 3.1.3.5, 3.1.3.91). Catalysed by 5'-nucleotidase: NT5C2, NT5C1B, NT5C, NT5C1A, NT5DC4, NT5M; 5'-nucleotidase: NT5E; 7-methylguanosine nucleotidase: 102268405, NT5C3A (102287195), NT5C3B (102288294).
- Cytidine => CMP. ATP + Cytidine <=> ADP + CMP (R00513, EC 2.7.1.48). Catalysed by uridine kinase: UCKL1, UCK2, UCK1.
- CMP <=> CDP. ATP + CMP <=> ADP + CDP (R00512, EC 2.7.4.14). Catalysed by UMP-CMP kinase: CMPK1; UMP-CMP kinase 2, mitochondrial: CMPK2.
- Cytidine => CMP. GTP + Cytidine <=> GDP + CMP (R00517, EC 2.7.1.48). Catalysed by uridine kinase: UCKL1, UCK2, UCK1.
- Cytidine => Uridine. Cytidine + H2O <=> Uridine + Ammonia (R01878, EC 3.5.4.5). Catalysed by cytidine deaminase: CDA (102274233).
- dCTP => dCMP. dCTP + H2O <=> dCMP + Diphosphate (R01668, EC 3.6.1.12). Catalysed by dCTP diphosphatase: DCTPP1 (102282512).
- dCMP => dUMP. dCMP + H2O <=> dUMP + Ammonia (R01663, EC 3.5.4.12). Catalysed by dCMP deaminase: DCTD (102266210).
- dUMP => dUDP. ATP + dUMP <=> ADP + dUDP (R02098, EC 2.7.4.9). Catalysed by dTMP kinase: DTYMK.
- dUMP => Deoxyuridine. dUMP + H2O <=> Deoxyuridine + Orthophosphate (R02102, EC 3.1.3.5, 3.1.3.89). Catalysed by 5'-nucleotidase: NT5C2, NT5C1B, NT5C, NT5C1A, NT5DC4, NT5M; 5'-deoxynucleotidase: HDDC2; 5'-nucleotidase: NT5E.
- Deoxyuridine => dUMP. ATP + Deoxyuridine <=> ADP + dUMP (R02099, EC 2.7.1.21). Catalysed by thymidine kinase: TK1 (102275590), TK2 (102277961).
- dCMP => Deoxycytidine. dCMP + H2O <=> Deoxycytidine + Orthophosphate (R01664, EC 3.1.3.5, 3.1.3.89). Catalysed by 5'-nucleotidase: NT5C2, NT5C1B, NT5C, NT5C1A, NT5DC4, NT5M; 5'-deoxynucleotidase: HDDC2; 5'-nucleotidase: NT5E.
- Deoxycytidine => dCMP. ATP + Deoxycytidine <=> ADP + dCMP (R01666, EC 2.7.1.74). Catalysed by deoxycitidine/deoxyadenosine/deoxyguanosine kinase: DCK.
- dCMP <=> dCDP. ATP + dCMP <=> ADP + dCDP (R01665, EC 2.7.4.14). Catalysed by UMP-CMP kinase: CMPK1; UMP-CMP kinase 2, mitochondrial: CMPK2.
- Deoxycytidine => Deoxyuridine. Deoxycytidine + H2O <=> Deoxyuridine + Ammonia (R02485, EC 3.5.4.5). Catalysed by cytidine deaminase: CDA.
- dTMP => Thymidine. dTMP + H2O <=> Thymidine + Orthophosphate (R01569, EC 3.1.3.5, 3.1.3.89). Catalysed by 5'-nucleotidase: NT5C2, NT5C1B, NT5C, NT5C1A, NT5DC4, NT5M; 5'-deoxynucleotidase: HDDC2; 5'-nucleotidase: NT5E.
- Thymidine => dTMP. ATP + Thymidine <=> ADP + dTMP (R01567, EC 2.7.1.21). Catalysed by thymidine kinase: TK1, TK2.
- dTDP => dTMP. dTDP + H2O <=> dTMP + Orthophosphate (R02092, EC 3.6.1.5). Catalysed by apyrase: ENTPD8, ENTPD1, ENTPD3.
- dTTP => dTDP. dTTP + H2O <=> dTDP + Orthophosphate (R02095, EC 3.6.1.5). Catalysed by apyrase: ENTPD8, ENTPD1, ENTPD3.
- dTTP => dTMP. dTTP + H2O <=> dTMP + Diphosphate (R11323, EC 3.6.1.9, 3.6.1.-). Catalysed by ectonucleotide pyrophosphatase/phosphodiesterase family member 1/3: ENPP1 (102266516), ENPP3 (102266801); putative bifunctional nucleoside triphosphate pyrophosphatase / methyltransferase: ASMTL (102280403).
- Adenosine <=> AMP. ATP + Adenosine <=> ADP + AMP (R00185, EC 2.7.1.20). Catalysed by adenosine kinase: ADK (102276851), ADK (102286067).
- Adenosine <=> Adenine. Adenosine + Orthophosphate <=> Adenine + alpha-D-Ribose 1-phosphate (R01561, EC 2.4.2.1). Catalysed by purine-nucleoside phosphorylase: PNP, 102270686; purine-nucleoside/S-methyl-5'-thioadenosine phosphorylase / adenosine deaminase: LACC1.
- Xanthine => Xanthosine 5'-phosphate. Xanthosine 5'-phosphate + Diphosphate <=> Xanthine + 5-Phospho-alpha-D-ribose 1-diphosphate (R02142, EC 2.4.2.8). Catalysed by hypoxanthine phosphoribosyltransferase: HPRT1, 102287153.
- Xanthosine 5'-phosphate => Xanthosine. Xanthosine 5'-phosphate + H2O <=> Xanthosine + Orthophosphate (R02719, EC 3.1.3.5). Catalysed by 5'-nucleotidase: NT5C2, NT5C1B, NT5C, NT5C1A, NT5DC4, NT5M; 5'-nucleotidase: NT5E.
- Xanthosine <=> Xanthine. Xanthosine + Orthophosphate <=> Xanthine + alpha-D-Ribose 1-phosphate (R02297, EC 2.4.2.1). Catalysed by purine-nucleoside phosphorylase: PNP, 102270686.
- ATP => ADP. ATP + H2O <=> ADP + Orthophosphate (R00086, EC 3.6.1.15, 3.6.1.5, 3.6.1.-). Catalysed by adenosinetriphosphatase: ENTPD2 (102274413); apyrase: ENTPD8, ENTPD1, ENTPD3; nucleoside-triphosphatase: NTPCR (102274649).
- ATP => AMP. ATP + H2O <=> AMP + Diphosphate (R00087, EC 3.6.1.9). Catalysed by ectonucleotide pyrophosphatase/phosphodiesterase family member 1/3: ENPP1, ENPP3.
- GTP => GDP. GTP + H2O <=> GDP + Orthophosphate (R00335, EC 3.6.1.5). Catalysed by apyrase: ENTPD8, ENTPD1, ENTPD3.
- GTP => GMP. GTP + H2O <=> GMP + Diphosphate (R00426, EC 3.6.1.9). Catalysed by ectonucleotide pyrophosphatase/phosphodiesterase family member 1/3: ENPP1, ENPP3.
- UTP => UDP. UTP + H2O <=> UDP + Orthophosphate (R00159, EC 3.6.1.5). Catalysed by apyrase: ENTPD8, ENTPD1, ENTPD3.
- UTP => UMP. UTP + H2O <=> UMP + Diphosphate (R00662, EC 3.6.1.9, 3.6.1.-). Catalysed by ectonucleotide pyrophosphatase/phosphodiesterase family member 1/3: ENPP1, ENPP3; putative bifunctional nucleoside triphosphate pyrophosphatase / methyltransferase: ASMTL.
- CTP => CMP. CTP + H2O <=> CMP + Diphosphate (R00515, EC 3.6.1.9, 3.6.1.-). Catalysed by ectonucleotide pyrophosphatase/phosphodiesterase family member 1/3: ENPP1, ENPP3; putative bifunctional nucleoside triphosphate pyrophosphatase / methyltransferase: ASMTL.
- CTP => CDP. CTP + H2O <=> CDP + Orthophosphate (R00569, EC 3.6.1.5). Catalysed by apyrase: ENTPD8, ENTPD1, ENTPD3.
- XTP => Xanthosine 5'-phosphate. XTP + H2O <=> Xanthosine 5'-phosphate + Diphosphate (R02720, EC 3.6.1.66). Catalysed by XTP/dITP diphosphohydrolase: ITPA (102274757).
- dIDP <=> dITP. ATP + dIDP <=> ADP + dITP (R03530, EC 2.7.4.6). Catalysed by nucleoside-diphosphate kinase: NME6, NME7, NME2, NME1, NME4, NME3; adenylate/nucleoside-diphosphate kinase: AK9, 102285509.
- dITP => 2'-Deoxyinosine 5'-phosphate. dITP + H2O <=> 2'-Deoxyinosine 5'-phosphate + Diphosphate (R03531, EC 3.6.1.66). Catalysed by XTP/dITP diphosphohydrolase: ITPA.
- 2'-Deoxyinosine 5'-phosphate => Deoxyinosine. 2'-Deoxyinosine 5'-phosphate + H2O <=> Deoxyinosine + Orthophosphate (R12958, EC 3.1.3.5, 3.1.3.89). Catalysed by 5'-nucleotidase: NT5C2, NT5C1B, NT5C, NT5C1A, NT5DC4, NT5M; 5'-deoxynucleotidase: HDDC2; 5'-nucleotidase: NT5E.
- Deoxyinosine <=> Hypoxanthine. Deoxyinosine + Orthophosphate <=> Hypoxanthine + 2-Deoxy-D-ribose 1-phosphate (R02748, EC 2.4.2.1). Catalysed by purine-nucleoside phosphorylase: PNP, 102270686.
- dIDP => 2'-Deoxyinosine 5'-phosphate. dIDP + H2O <=> 2'-Deoxyinosine 5'-phosphate + Orthophosphate (R10235, EC 3.6.1.64). Catalysed by U8 snoRNA-decapping enzyme: NUDT16 (102264435).
- ITP => IDP. ITP + H2O <=> IDP + Orthophosphate (R00719, EC 3.6.1.5). Catalysed by apyrase: ENTPD8, ENTPD1, ENTPD3.
- IDP <=> ITP. ATP + IDP <=> ADP + ITP (R00722, EC 2.7.4.6). Catalysed by nucleoside-diphosphate kinase: NME6, NME7, NME2, NME1, NME4, NME3; adenylate/nucleoside-diphosphate kinase: AK9, 102285509.
- IDP => IMP. IDP + H2O <=> IMP + Orthophosphate (R00961, EC 3.6.1.5, 3.6.1.6, 3.6.1.64). Catalysed by apyrase: ENTPD8, ENTPD1, ENTPD3; ectonucleoside triphosphate diphosphohydrolase 5/6: ENTPD6, ENTPD5; soluble calcium-activated nucleotidase 1: CANT1; ectonucleoside triphosphate diphosphohydrolase 4: ENTPD4; U8 snoRNA-decapping enzyme: NUDT16.
- dAMP <=> dADP. ATP + dAMP <=> ADP + dADP (R01547, EC 2.7.4.3). Catalysed by adenylate kinase: AK4, AK2, 102279008, AK7, AK5, AK8, AK1; adenylate kinase: AK6; adenylate/nucleoside-diphosphate kinase: AK9, 102285509.
- dAMP => Deoxyadenosine. dAMP + H2O <=> Deoxyadenosine + Orthophosphate (R02088, EC 3.1.3.5, 3.1.3.89). Catalysed by 5'-nucleotidase: NT5C2, NT5C1B, NT5C, NT5C1A, NT5DC4, NT5M; 5'-deoxynucleotidase: HDDC2; 5'-nucleotidase: NT5E.
- Deoxyadenosine => dAMP. ATP + Deoxyadenosine <=> ADP + dAMP (R02089, EC 2.7.1.76). Catalysed by deoxycitidine/deoxyadenosine/deoxyguanosine kinase: DCK.
- Deoxyadenosine => Deoxyinosine. Deoxyadenosine + H2O <=> Deoxyinosine + Ammonia (R02556, EC 3.5.4.4). Catalysed by adenosine deaminase: ADA; adenosine deaminase CECR1: ADA2.
- Deoxyadenosine <=> Adenine. Deoxyadenosine + Orthophosphate <=> Adenine + 2-Deoxy-D-ribose 1-phosphate (R02557, EC 2.4.2.1). Catalysed by purine-nucleoside phosphorylase: PNP, 102270686.

This pathway is Nucleotide metabolism - Bos mutus (wild yak).
KEGG pathway bom01232
Class: Pathway map

[Modules complete in this genome]
- Adenine ribonucleotide biosynthesis, IMP => ADP,ATP (M00049)
- Guanine ribonucleotide biosynthesis, IMP => GDP,GTP (M00050)
- Pyrimidine ribonucleotide biosynthesis, UMP => UDP/UTP,CDP/CTP (M00052)
- Deoxyribonucleotide biosynthesis, ADP/GDP/CDP/UDP => dATP/dGTP/dCTP/dUTP (M00053)
- Pyrimidine deoxyribonucleotide biosynthesis, UDP => dTTP (M00938)
- Guanine ribonucleotide degradation, GMP => Urate (M00959)
- Adenine ribonucleotide degradation, AMP => Urate (M00958)
